One subsystem of blankName (saracardoso/Metabolic_Models), a genome-scale metabolic model of Homo sapiens: 14 reactions and 19 genes.

reaction | equation | compartment | EC | gene rule | PMID
MAR03164 | crotonyl-CoA + H2O -> (S)-3-hydroxybutyryl-CoA | mitochondria | 4.2.1.17 | HADHA and EHHADH and ECHS1 | 1735445, 8012501, 8188243, 13295248
MAR03166 | (S)-3-hydroxybutyryl-CoA + NAD+ -> acetoacetyl-CoA + H+ + NADH | mitochondria | 1.1.1.35, 1.1.1.211 | HSD17B10 and HADHA and HADH | 10231530, 10329704, 1651711, 1735445, 6773478, 7150615, 8188243, 8687463, 9553139, 8687463, 10231530
MAR03885 | acetoacetyl-CoA + CoA <-> 2 acetyl-CoA | mitochondria | 2.3.1.9 | ACAT1 | 10064897, 10806397, 1121274, 11330060, 15733928, 1679347, 16927236, 17236799, 1735445, 1979337, 3194209, 6131897, 6378901, 7911016, 8241273, 3709573
MAR04250 | 2-amino-3-carboxymuconate semialdehyde -> H+ + H2O + quinolinate | cytosol | - | - | -
MAR08091 | 3-hydroxy-L-kynurenine + H+ -> 3-hydroxykynurenamine + CO2 | cytosol | 4.1.1.28 | DDC | - Closed in the default model.
MAR08092 | 3-hydroxykynurenamine + O2 -> 4,8-dihydroxyquinoline + H+ + H2O2 + NH3 | cytosol | 1.4.3.4 | MAOB or MAOA | - Closed in the default model.
MAR08563 | H2O + indole-3-acetaldehyde + NAD+ -> 2 H+ + indoleacetate + NADH | mitochondria | 1.2.1.4, 1.2.1.5 | ALDH2 or ALDH1B1 or ALDH7A1 | - Closed in the default model.
MAR08564 | AKG + kynurenine -> 4-(2-aminophenyl)-2,4-dioxobutanoate + glutamate | cytosol | 2.6.1.7 | AADAT or KYAT3 or KYAT1 | - Closed in the default model.
MAR08565 | 4-(2-aminophenyl)-2,4-dioxobutanoate -> 4-hydroxy-2-quinolinecarboxylic acid + H2O | cytosol | - | - | - Closed in the default model.
MAR08566 | H+ + melatonin + NADPH + O2 -> 6-hydroxymelatonin + H2O + NADP+ | cytosol | 1.14.14.1 | CYP1B1 or CYP1A1 or CYP1A2 or CYP2C19 | -
RE2426C | H2O + melatonin <-> 6-hydroxymelatonin + 2 H+ | cytosol | 3.4.21.59 | - | 12044950
RE2439C | 4 H+ + 3 melatonin + 4 O2- -> 3 formyl-N-acetyl-5-methoxykynurenamine + 2 H2O | cytosol | 2.5.1.18 | - | 12044950
RE2601C | H2O + melatonin -> H+ + melatonin radical | cytosol | 3.4.15.1 | - | 12044950 Closed in the default model.
RE2746C | melatonin radical -> cyclic-3-hydroxymelatonin + H+ | cytosol | - | - | 12044950 Closed in the default model.

Subsystem: Tryptophan metabolism